A KEGG organism pathway
Organism: Halalkalibacterium halodurans (Prokaryotes > Bacteria > Bacilli > Halalkalibacterium) (part 2 of 8)
Projected from a reference pathway through KEGG orthologs, so not all of it need apply to this organism.

Reaction sequence 8 (genes listed for only part of it):
3) L-Aspartate 4-semialdehyde <=> L-Homoserine. L-Homoserine + NAD+ <=> L-Aspartate 4-semialdehyde + NADH + H+ (R01773, EC 1.1.1.3). Catalysed by homoserine dehydrogenase: BH1253, BH1737, hom (BH3422). Alternatively: L-Homoserine + NADP+ <=> L-Aspartate 4-semialdehyde + NADPH + H+ (R01775, EC 1.1.1.3). Catalysed by homoserine dehydrogenase: BH1253, BH1737, hom.
4) L-Homoserine <=> O-Succinyl-L-homoserine. Succinyl-CoA + L-Homoserine <=> CoA + O-Succinyl-L-homoserine (R01777, EC 2.3.1.46). Catalysed by homoserine O-succinyltransferase/O-acetyltransferase: BH2280.
5) O-Succinyl-L-homoserine <=> L-Cystathionine. O-Succinyl-L-homoserine + L-Cysteine <=> L-Cystathionine + Succinate (R03260, EC 2.5.1.48). Catalysed by cystathionine gamma-synthase: BH0542, metB (BH1627), BH1736.
6) From the product of step 3: L-Homoserine <=> O-Phospho-L-homoserine. ATP + L-Homoserine <=> ADP + O-Phospho-L-homoserine (R01771, EC 2.7.1.39). Catalysed by homoserine kinase: thrB (BH3420).
7) O-Phospho-L-homoserine <=> L-Cystathionine. Reaction R13363. No gene is listed for this step.
8) L-Cystathionine <=> L-Homocysteine. L-Cystathionine + H2O <=> L-Homocysteine + Ammonia + Pyruvate (R01286, EC 4.4.1.13). Catalysed by cysteine-S-conjugate beta-lyase: metC (BH1628); cysteine-S-conjugate beta-lyase: patB (BH3313).
9) L-Homocysteine <=> L-Methionine. 5-Methyltetrahydrofolate + L-Homocysteine <=> Tetrahydrofolate + L-Methionine (R00946, EC 2.1.1.13). Catalysed by 5-methyltetrahydrofolate--homocysteine methyltransferase: metH (BH1630); methionine synthase / methylenetetrahydrofolate reductase (NADH): BH1629. Alternatively: 5-Methyltetrahydropteroyltri-L-glutamate + L-Homocysteine <=> Tetrahydropteroyltri-L-glutamate + L-Methionine (R04405, EC 2.1.1.14). Catalysed by 5-methyltetrahydropteroyltriglutamate--homocysteine methyltransferase: BH0438.

Reaction sequence 9:
1) Cob(II)yrinate a,c diamide <=> Adenosyl cobyrinate a,c diamide. 2 ATP + 2 Cob(II)yrinate a,c diamide + [Reduced NADPH---hemoprotein reductase] <=> 2 Triphosphate + 2 Adenosyl cobyrinate a,c diamide + [Oxidized NADPH---hemoprotein reductase] (R12184, EC 2.5.1.17). Catalysed by cob(I)alamin adenosyltransferase: BH1595.
2) Adenosyl cobyrinate a,c diamide <=> Adenosyl cobyrinate hexaamide. Adenosyl cobyrinate a,c diamide + 4 L-Glutamine + 4 ATP + 4 H2O <=> Adenosyl cobyrinate hexaamide + 4 L-Glutamate + 4 Orthophosphate + 4 ADP (R05225, EC 6.3.5.10). Catalysed by adenosylcobyric acid synthase: cobQ (BH1591).
3) Adenosyl cobyrinate hexaamide <=> Adenosyl cobinamide. ATP + Adenosyl cobyrinate hexaamide + (R)-1-Aminopropan-2-ol <=> ADP + Orthophosphate + Adenosyl cobinamide (R07302, EC 6.3.1.10). Catalysed by adenosylcobinamide-phosphate synthase: cobD (BH1588).
4) Adenosyl cobinamide <=> Adenosyl cobinamide phosphate. Adenosyl cobinamide + ATP <=> Adenosyl cobinamide phosphate + ADP (R05221, EC 2.7.1.156). Catalysed by adenosylcobinamide kinase / adenosylcobinamide-phosphate guanylyltransferase: cobP (BH1590), BH1594. Alternatively: Adenosyl cobinamide + GTP <=> Adenosyl cobinamide phosphate + GDP (R06558, EC 2.7.1.156). Catalysed by adenosylcobinamide kinase / adenosylcobinamide-phosphate guanylyltransferase: cobP, BH1594.
  Alternative to steps 3-4: Adenosyl cobyrinate hexaamide <=> Adenosyl cobinamide phosphate. Adenosyl cobyrinate hexaamide + D-1-Aminopropan-2-ol O-phosphate + ATP <=> Adenosyl cobinamide phosphate + ADP + Orthophosphate (R06529, EC 6.3.1.10). Catalysed by adenosylcobinamide-phosphate synthase: cobD.
5) Adenosyl cobinamide phosphate <=> Adenosine-GDP-cobinamide. Adenosyl cobinamide phosphate + GTP <=> Adenosine-GDP-cobinamide + Diphosphate (R05222, EC 2.7.7.62). Catalysed by adenosylcobinamide kinase / adenosylcobinamide-phosphate guanylyltransferase: cobP, BH1594.
6) New starting compound: Dimethylbenzimidazole <=> N1-(5-Phospho-alpha-D-ribosyl)-5,6-dimethylbenzimidazole. Nicotinate D-ribonucleotide + Dimethylbenzimidazole <=> Nicotinate + N1-(5-Phospho-alpha-D-ribosyl)-5,6-dimethylbenzimidazole + H+ (R04148, EC 2.4.2.21). Catalysed by nicotinate-nucleotide--dimethylbenzimidazole phosphoribosyltransferase: BH0284.
7) N1-(5-Phospho-alpha-D-ribosyl)-5,6-dimethylbenzimidazole <=> alpha-Ribazole. N1-(5-Phospho-alpha-D-ribosyl)-5,6-dimethylbenzimidazole + H2O <=> alpha-Ribazole + Orthophosphate (R04594, EC 3.1.3.73). Catalysed by alpha-ribazole phosphatase: BH1593.
8) Adenosine-GDP-cobinamide + alpha-Ribazole <=> Cobamide coenzyme. Cobamide coenzyme + GMP <=> Adenosine-GDP-cobinamide + alpha-Ribazole (R05223, EC 2.7.8.26). Catalysed by adenosylcobinamide-GDP ribazoletransferase: cobS (BH1592).

Reaction sequence 10:
1) Malonyl-[acyl-carrier protein] <=> Malonyl-[acp] methyl ester. S-Adenosyl-L-methionine + Malonyl-[acyl-carrier protein] <=> S-Adenosyl-L-homocysteine + Malonyl-[acp] methyl ester (R09543, EC 2.1.1.197). Catalysed by malonyl-CoA O-methyltransferase: BH3909.
2) Malonyl-[acp] methyl ester <=> 3-Ketoglutaryl-[acp] methyl ester. Malonyl-[acp] methyl ester + Malonyl-[acyl-carrier protein] <=> 3-Ketoglutaryl-[acp] methyl ester + CO2 + Acyl-carrier protein (R10115, EC 2.3.1.179). Catalysed by 3-oxoacyl-[acyl-carrier-protein] synthase II: fabF, BH2882.
3) 3-Ketoglutaryl-[acp] methyl ester <=> 3-Hydroxyglutaryl-[acp] methyl ester. 3-Ketoglutaryl-[acp] methyl ester + NADPH + H+ <=> 3-Hydroxyglutaryl-[acp] methyl ester + NADP+ (R10116, EC 1.1.1.100). Catalysed by 3-oxoacyl-[acyl-carrier protein] reductase: BH0506, BH0932, BH1842, BH1843, BH2391, fabG, BH3182, BH3896.
4) 3-Hydroxyglutaryl-[acp] methyl ester <=> Enoylglutaryl-[acp] methyl ester. 3-Hydroxyglutaryl-[acp] methyl ester <=> Enoylglutaryl-[acp] methyl ester + H2O (R10117, EC 4.2.1.59). Catalysed by 3-hydroxyacyl-[acyl-carrier-protein] dehydratase: fabZ, BH3735.
5) Enoylglutaryl-[acp] methyl ester <=> Glutaryl-[acp] methyl ester. Enoylglutaryl-[acp] methyl ester + NADPH + H+ <=> Glutaryl-[acp] methyl ester + NADP+ (R10118, EC 1.3.1.10). Catalysed by enoyl-[acyl-carrier protein] reductase I: BH2843.
6) Glutaryl-[acp] methyl ester <=> 3-Ketopimeloyl-[acp] methyl ester. Glutaryl-[acp] methyl ester + Malonyl-[acyl-carrier protein] <=> 3-Ketopimeloyl-[acp] methyl ester + CO2 + Acyl-carrier protein (R10119, EC 2.3.1.179). Catalysed by 3-oxoacyl-[acyl-carrier-protein] synthase II: fabF, BH2882.
7) 3-Ketopimeloyl-[acp] methyl ester <=> 3-Hydroxypimeloyl-[acp] methyl ester. 3-Ketopimeloyl-[acp] methyl ester + NADPH + H+ <=> 3-Hydroxypimeloyl-[acp] methyl ester + NADP+ (R10120, EC 1.1.1.100). Catalysed by 3-oxoacyl-[acyl-carrier protein] reductase: BH0506, BH0932, BH1842, BH1843, BH2391, fabG, BH3182, BH3896.
8) 3-Hydroxypimeloyl-[acp] methyl ester <=> Enoylpimeloyl-[acp] methyl ester. 3-Hydroxypimeloyl-[acp] methyl ester <=> Enoylpimeloyl-[acp] methyl ester + H2O (R10121, EC 4.2.1.59). Catalysed by 3-hydroxyacyl-[acyl-carrier-protein] dehydratase: fabZ, BH3735.
9) Enoylpimeloyl-[acp] methyl ester <=> Pimeloyl-[acyl-carrier protein] methyl ester. Enoylpimeloyl-[acp] methyl ester + NADPH + H+ <=> Pimeloyl-[acyl-carrier protein] methyl ester + NADP+ (R10122, EC 1.3.1.10). Catalysed by enoyl-[acyl-carrier protein] reductase I: BH2843.
10) Pimeloyl-[acyl-carrier protein] methyl ester <=> Pimeloyl-[acyl-carrier protein]. Pimeloyl-[acyl-carrier protein] methyl ester + H2O <=> Pimeloyl-[acyl-carrier protein] + Methanol (R09725, EC 3.1.1.85). Catalysed by pimeloyl-[acyl-carrier protein] methyl ester esterase: BH3908.

Reaction sequence 11:
1) GTP <=> 2,5-Diamino-6-(5-phospho-D-ribosylamino)pyrimidin-4(3H)-one. GTP + 4 H2O <=> Formate + 2,5-Diamino-6-(5-phospho-D-ribosylamino)pyrimidin-4(3H)-one + 2 Orthophosphate (R00425, EC 3.5.4.25). Catalysed by 3,4-dihydroxy 2-butanone 4-phosphate synthase / GTP cyclohydrolase II: ribA (BH1556).
2) 2,5-Diamino-6-(5-phospho-D-ribosylamino)pyrimidin-4(3H)-one <=> 5-Amino-6-(5'-phosphoribosylamino)uracil. 2,5-Diamino-6-(5-phospho-D-ribosylamino)pyrimidin-4(3H)-one + H2O <=> 5-Amino-6-(5'-phosphoribosylamino)uracil + Ammonia (R03459, EC 3.5.4.26). Catalysed by diaminohydroxyphosphoribosylaminopyrimidine deaminase / 5-amino-6-(5-phosphoribosylamino)uracil reductase: ribG (BH1554).
3) 5-Amino-6-(5'-phosphoribosylamino)uracil <=> 5-Amino-6-(5'-phospho-D-ribitylamino)uracil. 5-Amino-6-(5'-phospho-D-ribitylamino)uracil + NADP+ <=> 5-Amino-6-(5'-phosphoribosylamino)uracil + NADPH + H+ (R03458, EC 1.1.1.193). Catalysed by diaminohydroxyphosphoribosylaminopyrimidine deaminase / 5-amino-6-(5-phosphoribosylamino)uracil reductase: ribG.
4) 5-Amino-6-(5'-phospho-D-ribitylamino)uracil <=> 5-Amino-6-(1-D-ribitylamino)uracil. 5-Amino-6-(5'-phospho-D-ribitylamino)uracil + H2O <=> 5-Amino-6-(1-D-ribitylamino)uracil + Orthophosphate (R07280, EC 3.1.3.104). Catalysed by 5-amino-6-(5-phospho-D-ribitylamino)uracil phosphatase: BH0497, BH2906.
5) New starting compound: D-Ribulose 5-phosphate <=> L-3,4-Dihydroxybutan-2-one 4-phosphate. D-Ribulose 5-phosphate <=> L-3,4-Dihydroxybutan-2-one 4-phosphate + Formate (R07281, EC 4.1.99.12). Catalysed by 3,4-dihydroxy 2-butanone 4-phosphate synthase / GTP cyclohydrolase II: ribA.
6) 5-Amino-6-(1-D-ribitylamino)uracil + L-3,4-Dihydroxybutan-2-one 4-phosphate <=> 6,7-Dimethyl-8-(D-ribityl)lumazine. 5-Amino-6-(1-D-ribitylamino)uracil + L-3,4-Dihydroxybutan-2-one 4-phosphate <=> 6,7-Dimethyl-8-(D-ribityl)lumazine + 2 H2O + Orthophosphate (R04457, EC 2.5.1.78). Catalysed by 6,7-dimethyl-8-ribityllumazine synthase: ribH (BH1557).
7) 6,7-Dimethyl-8-(D-ribityl)lumazine <=> Riboflavin. 2 6,7-Dimethyl-8-(D-ribityl)lumazine <=> Riboflavin + 5-Amino-6-(1-D-ribitylamino)uracil (R00066, EC 2.5.1.9). Catalysed by riboflavin synthase: ribB (BH1555).
8) Riboflavin <=> FMN. ATP + Riboflavin <=> ADP + FMN (R00549, EC 2.7.1.26). Catalysed by riboflavin kinase / FMN adenylyltransferase: ribC (BH2409).
9) FMN <=> FAD. ATP + FMN <=> Diphosphate + FAD (R00161, EC 2.7.7.2). Catalysed by riboflavin kinase / FMN adenylyltransferase: ribC.

Reaction sequence 12:
1) Oxaloacetate <=> Phosphoenolpyruvate. ATP + Oxaloacetate <=> ADP + Phosphoenolpyruvate + CO2 (R00341, EC 4.1.1.49). Catalysed by phosphoenolpyruvate carboxykinase (ATP): pckA (BH3302).
2) Phosphoenolpyruvate <=> 2-Phospho-D-glycerate. Reaction R00658 (eno), as in step 9 of reaction sequence 6.
3) 2-Phospho-D-glycerate <=> 3-Phospho-D-glycerate. Reaction R01518 (BH0285, pgm), as in step 8 of reaction sequence 6.
4) 3-Phospho-D-glycerate <=> 3-Phospho-D-glyceroyl phosphate. Reaction R01512 (pgk), as in step 7 of reaction sequence 6.
5) 3-Phospho-D-glyceroyl phosphate <=> D-Glyceraldehyde 3-phosphate. Reaction R01061 (gap, gapB), as in step 6 of reaction sequence 6. Alternatively: Reaction R01063 (gapB), as in step 6 of reaction sequence 6.
6) D-Glyceraldehyde 3-phosphate <=> Glycerone phosphate. Reaction R01015 (tpi), as in step 5 of reaction sequence 6.
7) Glycerone phosphate + D-Glyceraldehyde 3-phosphate <=> D-Fructose 1,6-bisphosphate. Reaction R01068 (fbaA), as in step 4 of reaction sequence 6.
8) D-Fructose 1,6-bisphosphate <=> D-Fructose 6-phosphate. D-Fructose 1,6-bisphosphate + H2O <=> D-Fructose 6-phosphate + Orthophosphate (R00762, EC 3.1.3.11). Catalysed by fructose-1,6-bisphosphatase II: BH3431, BH3783.

Reaction sequence 13:
1) L-Glutamyl-tRNA(Glu) <=> (S)-4-Amino-5-oxopentanoate. L-Glutamyl-tRNA(Glu) + NADPH + H+ <=> (S)-4-Amino-5-oxopentanoate + tRNA(Glu) + NADP+ (R04109, EC 1.2.1.70). Catalysed by glutamyl-tRNA reductase: hemA (BH3048).
2) (S)-4-Amino-5-oxopentanoate <=> 5-Aminolevulinate. 5-Aminolevulinate <=> (S)-4-Amino-5-oxopentanoate (R02272, EC 5.4.3.8). Catalysed by glutamate-1-semialdehyde 2,1-aminomutase: gsaB (BH0943), BH2941, hemL (BH3043).
3) 5-Aminolevulinate <=> Porphobilinogen. 2 5-Aminolevulinate <=> Porphobilinogen + 2 H2O (R00036, EC 4.2.1.24). Catalysed by porphobilinogen synthase: hemB (BH3044).
4) Porphobilinogen <=> Hydroxymethylbilane. 4 Porphobilinogen + H2O <=> Hydroxymethylbilane + 4 Ammonia (R00084, EC 2.5.1.61). Catalysed by hydroxymethylbilane synthase: hemC (BH3046).
5) Hydroxymethylbilane <=> Uroporphyrinogen III. Hydroxymethylbilane <=> Uroporphyrinogen III + H2O (R03165, EC 4.2.1.75). Catalysed by uroporphyrinogen-III synthase: BH2162, hemD (BH3045); uroporphyrinogen III methyltransferase / synthase: BH1495.
6) Uroporphyrinogen III <=> Coproporphyrinogen III. Uroporphyrinogen III <=> Coproporphyrinogen III + 4 CO2 (R03197, EC 4.1.1.37). Catalysed by uroporphyrinogen decarboxylase: hemE (BH1202).
7) Coproporphyrinogen III <=> Coproporphyrin III. Coproporphyrinogen III + 3 Oxygen <=> Coproporphyrin III + 3 Hydrogen peroxide (R04178, EC 1.3.3.15). Catalysed by protoporphyrinogen/coproporphyrinogen III oxidase: hemY (BH1204).
8) Coproporphyrin III <=> Fe-coproporphyrin III. Fe-coproporphyrin III + 2 H+ <=> Coproporphyrin III + Fe2+ (R11329, EC 4.99.1.9). Catalysed by protoporphyrin/coproporphyrin ferrochelatase: hemH (BH1203).
9) Fe-coproporphyrin III <=> Heme. Fe-coproporphyrin III + 2 Hydrogen peroxide <=> Heme + 2 CO2 + 4 H2O (R11522, EC 1.3.98.5). Catalysed by hydrogen peroxide-dependent heme synthase: BH3825.

Reaction sequence 14:
1) ADP <=> dADP. dADP + Thioredoxin disulfide + H2O <=> Thioredoxin + ADP (R02017, EC 1.17.4.1). Catalysed by ribonucleoside-diphosphate reductase alpha chain: nrdA (BH0501), BH2810; ribonucleoside-diphosphate reductase beta chain: nrdB (BH0502).
2) dADP <=> dATP. ATP + dADP <=> ADP + dATP (R01137, EC 2.7.4.6). Catalysed by nucleoside-diphosphate kinase: ndk (BH1654).
3) New starting compound: GDP <=> dGDP. dGDP + Thioredoxin disulfide + H2O <=> GDP + Thioredoxin (R02019, EC 1.17.4.1). Catalysed by ribonucleoside-diphosphate reductase alpha chain: nrdA, BH2810; ribonucleoside-diphosphate reductase beta chain: nrdB.
4) dGDP <=> dGTP. ATP + dGDP <=> ADP + dGTP (R01857, EC 2.7.4.6). Catalysed by nucleoside-diphosphate kinase: ndk.
5) New starting compound: CDP <=> dCDP. dCDP + Thioredoxin disulfide + H2O <=> Thioredoxin + CDP (R02024, EC 1.17.4.1). Catalysed by ribonucleoside-diphosphate reductase alpha chain: nrdA, BH2810; ribonucleoside-diphosphate reductase beta chain: nrdB.
6) dCDP <=> dCTP. ATP + dCDP <=> ADP + dCTP (R02326, EC 2.7.4.6). Catalysed by nucleoside-diphosphate kinase: ndk.
7) New starting compound: UDP <=> dUDP. dUDP + Thioredoxin disulfide + H2O <=> Thioredoxin + UDP (R02018, EC 1.17.4.1). Catalysed by ribonucleoside-diphosphate reductase alpha chain: nrdA, BH2810; ribonucleoside-diphosphate reductase beta chain: nrdB.
8) dUDP <=> dUTP. ATP + dUDP <=> ADP + dUTP (R02331, EC 2.7.4.6). Catalysed by nucleoside-diphosphate kinase: ndk.

Reaction sequence 15:
1) GTP <=> Formamidopyrimidine nucleoside triphosphate. Reaction R00428 (mtrA, BH0998), as in step 1 of reaction sequence 3.
2) Formamidopyrimidine nucleoside triphosphate <=> 2,5-Diaminopyrimidine nucleoside triphosphate. Reaction R05046 (mtrA, BH0998), as in step 2 of reaction sequence 3.
3) 2,5-Diaminopyrimidine nucleoside triphosphate <=> 2,5-Diamino-6-(5'-triphosphoryl-3',4'-trihydroxy-2'-oxopentyl)-amino-4-oxopyrimidine. Reaction R05048 (mtrA, BH0998), as in step 3 of reaction sequence 3.
4) 2,5-Diamino-6-(5'-triphosphoryl-3',4'-trihydroxy-2'-oxopentyl)-amino-4-oxopyrimidine <=> 7,8-Dihydroneopterin 3'-triphosphate. Reaction R04639 (mtrA, BH0998), as in step 4 of reaction sequence 3.
5) 7,8-Dihydroneopterin 3'-triphosphate <=> 6-Carboxy-5,6,7,8-tetrahydropterin. 7,8-Dihydroneopterin 3'-triphosphate + H2O <=> 6-Carboxy-5,6,7,8-tetrahydropterin + Acetaldehyde + Triphosphate (R09959, EC 4.1.2.50). Catalysed by 6-pyruvoyltetrahydropterin/6-carboxytetrahydropterin synthase: BH2243.
6) 6-Carboxy-5,6,7,8-tetrahydropterin <=> 7-Carboxy-7-carbaguanine. 6-Carboxy-5,6,7,8-tetrahydropterin <=> 7-Carboxy-7-carbaguanine + Ammonia (R10002, EC 4.3.99.3). Catalysed by 7-carboxy-7-deazaguanine synthase: BH2242.
7) 7-Carboxy-7-carbaguanine <=> 7-Cyano-7-carbaguanine. 2 ATP + Ammonia + 7-Carboxy-7-carbaguanine <=> 2 AMP + 2 Diphosphate + 7-Cyano-7-carbaguanine (R09978, EC 6.3.4.20). Catalysed by 7-cyano-7-deazaguanine synthase: BH2244.
8) 7-Cyano-7-carbaguanine <=> 7-Aminomethyl-7-carbaguanine. 7-Aminomethyl-7-carbaguanine + 2 NADP+ <=> 7-Cyano-7-carbaguanine + 2 NADPH + 2 H+ (R07605, EC 1.7.1.13). Catalysed by 7-cyano-7-deazaguanine reductase: BH2241.

Reaction sequence 16 (genes listed for only part of it):
1) Oxaloacetate + Propanoyl-CoA <=> 2-Methylcitrate. 2-Methylcitrate + CoA <=> Propanoyl-CoA + Oxaloacetate + H2O (R00931, EC 2.3.3.5). Catalysed by 2-methylcitrate synthase: citZ.
2) 2-Methylcitrate <=> 2-Methyl-trans-aconitate. Reaction R11263. No gene is listed for this step.
3) 2-Methyl-trans-aconitate <=> (Z)-But-2-ene-1,2,3-tricarboxylate. Reaction R11264. No gene is listed for this step.
  Alternative to steps 2-3: 2-Methylcitrate <=> (Z)-But-2-ene-1,2,3-tricarboxylate. 2-Methylcitrate <=> (Z)-But-2-ene-1,2,3-tricarboxylate + H2O (R04424, EC 4.2.1.79). Catalysed by 2-methylcitrate dehydratase: BH3923.
4) (Z)-But-2-ene-1,2,3-tricarboxylate <=> (2S,3R)-3-Hydroxybutane-1,2,3-tricarboxylate. (2S,3R)-3-Hydroxybutane-1,2,3-tricarboxylate <=> (Z)-But-2-ene-1,2,3-tricarboxylate + H2O (R04425, EC 4.2.1.99). Catalysed by aconitate hydratase A / 2-methylisocitrate dehydratase: citB.
5) (2S,3R)-3-Hydroxybutane-1,2,3-tricarboxylate <=> Succinate. (2S,3R)-3-Hydroxybutane-1,2,3-tricarboxylate <=> Pyruvate + Succinate (R00409, EC 4.1.3.30). Catalysed by isocitrate/methylisocitrate lyase: BH2677; methylisocitrate lyase: BH3922.
6) Succinate <=> Fumarate. Reaction R02164 (sdhA, sdhB, sdhC), as in step 8 of reaction sequence 2.
7) Fumarate <=> (S)-Malate. Reaction R01082 (BH0894, citG), as in step 9 of reaction sequence 2.
8) (S)-Malate <=> Oxaloacetate. Reaction R00342 (citH), as in step 10 of reaction sequence 2. Alternatively: Reaction R00361 (BH3960), as in step 10 of reaction sequence 2.

Reaction sequence 17:
1) Phosphoenolpyruvate + D-Erythrose 4-phosphate <=> 2-Dehydro-3-deoxy-D-arabino-heptonate 7-phosphate. Phosphoenolpyruvate + D-Erythrose 4-phosphate + H2O <=> 2-Dehydro-3-deoxy-D-arabino-heptonate 7-phosphate + Orthophosphate (R01826, EC 2.5.1.54). Catalysed by 3-deoxy-7-phosphoheptulonate synthase / chorismate mutase: aroA (BH3242).
2) 2-Dehydro-3-deoxy-D-arabino-heptonate 7-phosphate <=> 3-Dehydroquinate. 2-Dehydro-3-deoxy-D-arabino-heptonate 7-phosphate <=> 3-Dehydroquinate + Orthophosphate (R03083, EC 4.2.3.4). Catalysed by 3-dehydroquinate synthase: aroB (BH1657).
3) 3-Dehydroquinate <=> 3-Dehydroshikimate. 3-Dehydroquinate <=> 3-Dehydroshikimate + H2O (R03084, EC 4.2.1.10). Catalysed by 3-dehydroquinate dehydratase II: BH2801.
4) 3-Dehydroshikimate <=> Shikimate. Shikimate + NADP+ <=> 3-Dehydroshikimate + NADPH + H+ (R02413, EC 1.1.1.25). Catalysed by shikimate dehydrogenase: aroD (BH1324).
5) Shikimate <=> Shikimate 3-phosphate. ATP + Shikimate <=> ADP + Shikimate 3-phosphate (R02412, EC 2.7.1.71). Catalysed by shikimate kinase: aroI (BH0500).
6) Shikimate 3-phosphate <=> 5-O-(1-Carboxyvinyl)-3-phosphoshikimate. Phosphoenolpyruvate + Shikimate 3-phosphate <=> Orthophosphate + 5-O-(1-Carboxyvinyl)-3-phosphoshikimate (R03460, EC 2.5.1.19). Catalysed by 3-phosphoshikimate 1-carboxyvinyltransferase: aroE (BH1667), BH2713.
7) 5-O-(1-Carboxyvinyl)-3-phosphoshikimate <=> Chorismate. 5-O-(1-Carboxyvinyl)-3-phosphoshikimate <=> Chorismate + Orthophosphate (R01714, EC 4.2.3.5). Catalysed by chorismate synthase: aroF (BH1656).

Reaction sequence 18:
1) D-Fructose 6-phosphate <=> D-Glucosamine 6-phosphate. L-Glutamine + D-Fructose 6-phosphate <=> L-Glutamate + D-Glucosamine 6-phosphate (R00768, EC 2.6.1.16). Catalysed by glutamine---fructose-6-phosphate transaminase (isomerizing): glmS (BH0268).
2) D-Glucosamine 6-phosphate <=> alpha-D-Glucosamine 1-phosphate. alpha-D-Glucosamine 1-phosphate <=> D-Glucosamine 6-phosphate (R02060, EC 5.4.2.10). Catalysed by phosphoglucosamine mutase: BH0267.
3) alpha-D-Glucosamine 1-phosphate <=> N-Acetyl-alpha-D-glucosamine 1-phosphate. Acetyl-CoA + alpha-D-Glucosamine 1-phosphate <=> CoA + N-Acetyl-alpha-D-glucosamine 1-phosphate (R05332, EC 2.3.1.157). Catalysed by bifunctional UDP-N-acetylglucosamine pyrophosphorylase / glucosamine-1-phosphate N-acetyltransferase: gcaD (BH0065).
4) N-Acetyl-alpha-D-glucosamine 1-phosphate <=> UDP-N-acetyl-alpha-D-glucosamine. UTP + N-Acetyl-alpha-D-glucosamine 1-phosphate <=> Diphosphate + UDP-N-acetyl-alpha-D-glucosamine (R00416, EC 2.7.7.23). Catalysed by bifunctional UDP-N-acetylglucosamine pyrophosphorylase / glucosamine-1-phosphate N-acetyltransferase: gcaD.
5) UDP-N-acetyl-alpha-D-glucosamine <=> UDP-N-acetyl-3-(1-carboxyvinyl)-D-glucosamine. Phosphoenolpyruvate + UDP-N-acetyl-alpha-D-glucosamine <=> UDP-N-acetyl-3-(1-carboxyvinyl)-D-glucosamine + Orthophosphate (R00660, EC 2.5.1.7). Catalysed by UDP-N-acetylglucosamine 1-carboxyvinyltransferase: murA (BH3749), murZ (BH3784).
6) UDP-N-acetyl-3-(1-carboxyvinyl)-D-glucosamine <=> UDP-N-acetylmuramate. UDP-N-acetylmuramate + NAD+ <=> UDP-N-acetyl-3-(1-carboxyvinyl)-D-glucosamine + NADH + H+ (R03191, EC 1.3.1.98). Catalysed by UDP-N-acetylmuramate dehydrogenase: murB (BH2564). Alternatively: UDP-N-acetylmuramate + NADP+ <=> UDP-N-acetyl-3-(1-carboxyvinyl)-D-glucosamine + NADPH + H+ (R03192, EC 1.3.1.98). Catalysed by UDP-N-acetylmuramate dehydrogenase: murB.

Reaction sequence 19:
1) L-Glutamate <=> N-Acetyl-L-glutamate. Acetyl-CoA + L-Glutamate <=> CoA + N-Acetyl-L-glutamate (R00259, EC 2.3.1.1). Catalysed by amino-acid N-acetyltransferase: BH3772; glutamate N-acetyltransferase / amino-acid N-acetyltransferase: argJ (BH2899).
2) N-Acetyl-L-glutamate <=> N-Acetyl-L-glutamate 5-phosphate. ATP + N-Acetyl-L-glutamate <=> ADP + N-Acetyl-L-glutamate 5-phosphate (R02649, EC 2.7.2.8). Catalysed by acetylglutamate kinase: argB (BH2898).
3) N-Acetyl-L-glutamate 5-phosphate <=> N-Acetyl-L-glutamate 5-semialdehyde. N-Acetyl-L-glutamate 5-semialdehyde + Orthophosphate + NADP+ <=> N-Acetyl-L-glutamate 5-phosphate + NADPH + H+ (R03443, EC 1.2.1.38). Catalysed by N-acetyl-gamma-glutamyl-phosphate reductase: argC (BH2900).
4) N-Acetyl-L-glutamate 5-semialdehyde <=> N-Acetylornithine. N-Acetylornithine + 2-Oxoglutarate <=> N-Acetyl-L-glutamate 5-semialdehyde + L-Glutamate (R02283, EC 2.6.1.11). Catalysed by acetylornithine/N-succinyldiaminopimelate aminotransferase: argD (BH2897).
5) N-Acetylornithine <=> L-Ornithine. N-Acetylornithine + H2O <=> Acetate + L-Ornithine (R00669, EC 3.5.1.16). Catalysed by acetylornithine deacetylase: argE (BH1059). Alternatively: N-Acetylornithine + L-Glutamate <=> L-Ornithine + N-Acetyl-L-glutamate (R02282, EC 2.3.1.35). Catalysed by glutamate N-acetyltransferase / amino-acid N-acetyltransferase: argJ.

Reaction sequence 20:
1) Acetyl-CoA + Oxaloacetate <=> Citrate. Reaction R00351 (citZ, mmgD), as in step 1 of reaction sequence 2.
2) Citrate <=> cis-Aconitate. Reaction R01325 (citB), as in step 2 of reaction sequence 2.
3) cis-Aconitate <=> Isocitrate. Reaction R01900 (citB), as in step 2 of reaction sequence 2.
4) Isocitrate <=> Glyoxylate. Isocitrate <=> Succinate + Glyoxylate (R00479, EC 4.1.3.1). Catalysed by isocitrate/methylisocitrate lyase: BH2677.
5) Acetyl-CoA + Glyoxylate <=> (S)-Malate. (S)-Malate + CoA <=> Acetyl-CoA + H2O + Glyoxylate (R00472, EC 2.3.3.9). Catalysed by malate synthase: BH2133.
6) (S)-Malate <=> Oxaloacetate. Reaction R00342 (citH), as in step 10 of reaction sequence 2.

Reaction sequence 21 (genes listed for only part of it):
1) AMP <=> IMP. Reaction R00181. No gene is listed for this step.
2) IMP <=> Inosine. IMP + H2O <=> Inosine + Orthophosphate (R01126, EC 3.1.3.5). Catalysed by 5'-nucleotidase: BH3453; 5'-nucleotidase / UDP-sugar diphosphatase: BH0026.
3) From the substrate of step 1: AMP <=> Adenosine. AMP + H2O <=> Adenosine + Orthophosphate (R00183, EC 3.1.3.5). Catalysed by 5'-nucleotidase: BH3453; 5'-nucleotidase / UDP-sugar diphosphatase: BH0026.
4) Adenosine <=> Inosine. Adenosine + H2O <=> Inosine + Ammonia (R01560, EC 3.5.4.4). Catalysed by purine-nucleoside/S-methyl-5'-thioadenosine phosphorylase / adenosine deaminase: BH2551.
5) Inosine <=> Hypoxanthine. Inosine + Orthophosphate <=> Hypoxanthine + alpha-D-Ribose 1-phosphate (R01863, EC 2.4.2.1). Catalysed by purine-nucleoside phosphorylase: BH1531, BH1532; purine-nucleoside/S-methyl-5'-thioadenosine phosphorylase / adenosine deaminase: BH2551.
6) Hypoxanthine <=> Xanthine. Hypoxanthine + NAD+ + H2O <=> Xanthine + NADH + H+ (R01768, EC 1.17.1.4). Catalysed by xanthine dehydrogenase molybdenum-binding subunit: BH0748; xanthine dehydrogenase FAD-binding subunit: BH0747; xanthine dehydrogenase iron-sulfur-binding subunit: BH0749.
7) Xanthine <=> Urate. Xanthine + NAD+ + H2O <=> Urate + NADH + H+ (R02103, EC 1.17.1.4). Catalysed by xanthine dehydrogenase molybdenum-binding subunit: BH0748; xanthine dehydrogenase FAD-binding subunit: BH0747; xanthine dehydrogenase iron-sulfur-binding subunit: BH0749.

Reaction sequence 22:
1) IMP <=> Xanthosine 5'-phosphate. IMP + NAD+ + H2O <=> Xanthosine 5'-phosphate + NADH + H+ (R01130, EC 1.1.1.205). Catalysed by IMP dehydrogenase: guaB (BH0020).
2) Xanthosine 5'-phosphate <=> GMP. ATP + Xanthosine 5'-phosphate + Ammonia <=> AMP + Diphosphate + GMP (R01230, EC 6.3.5.2). Catalysed by GMP synthase (glutamine-hydrolysing): guaA (BH0607). Alternatively: ATP + Xanthosine 5'-phosphate + L-Glutamine + H2O <=> AMP + Diphosphate + GMP + L-Glutamate (R01231, EC 6.3.5.2). Catalysed by GMP synthase (glutamine-hydrolysing): guaA.
3) GMP <=> GDP. ATP + GMP <=> ADP + GDP (R00332, EC 2.7.4.8). Catalysed by guanylate kinase: gmk (BH2512).
4) GDP <=> GTP. ATP + GDP <=> ADP + GTP (R00330, EC 2.7.4.6). Catalysed by nucleoside-diphosphate kinase: ndk.

Reaction sequence 23:
1) UMP <=> UDP. ATP + UMP <=> ADP + UDP (R00158, EC 2.7.4.22). Catalysed by uridylate kinase: smbA (BH2425).
2) UDP <=> UTP. ATP + UDP <=> ADP + UTP (R00156, EC 2.7.4.6). Catalysed by nucleoside-diphosphate kinase: ndk.
3) UTP <=> CTP. ATP + UTP + Ammonia <=> ADP + Orthophosphate + CTP (R00571, EC 6.3.4.2). Catalysed by CTP synthase: ctrA (BH3792). Alternatively: ATP + UTP + L-Glutamine + H2O <=> ADP + Orthophosphate + CTP + L-Glutamate (R00573, EC 6.3.4.2). Catalysed by CTP synthase: ctrA.
4) CTP <=> CDP. ATP + CDP <=> ADP + CTP (R00570, EC 2.7.4.6). Catalysed by nucleoside-diphosphate kinase: ndk.

Reaction sequence 24:
1) L-Aspartate <=> 4-Phospho-L-aspartate. Reaction R00480 (BH1500, dapG, lysC), as in step 1 of reaction sequence 8.
2) 4-Phospho-L-aspartate <=> L-Aspartate 4-semialdehyde. Reaction R02291 (asd), as in step 2 of reaction sequence 8.
3) L-Aspartate 4-semialdehyde <=> L-2,4-Diaminobutanoate. L-Glutamate + L-Aspartate 4-semialdehyde <=> 2-Oxoglutarate + L-2,4-Diaminobutanoate (R06977, EC 2.6.1.76). Catalysed by diaminobutyrate-2-oxoglutarate transaminase: BH0919, BH2624.
4) L-2,4-Diaminobutanoate <=> N(gamma)-Acetyldiaminobutyrate. L-2,4-Diaminobutanoate + Acetyl-CoA <=> N(gamma)-Acetyldiaminobutyrate + CoA (R06978, EC 2.3.1.178). Catalysed by L-2,4-diaminobutyric acid acetyltransferase: BH0920.
5) N(gamma)-Acetyldiaminobutyrate <=> Ectoine. N(gamma)-Acetyldiaminobutyrate <=> H2O + Ectoine (R06979, EC 4.2.1.108). Catalysed by L-ectoine synthase: ectC (BH0918).

Reaction sequence 25:
1) L-Aspartate <=> Iminoaspartate. L-Aspartate + Oxygen <=> Iminoaspartate + Hydrogen peroxide (R00481, EC 1.4.3.16). Catalysed by L-aspartate oxidase: nadB (BH1218).
2) Iminoaspartate <=> Quinolinate. Quinolinate + 2 H2O + Orthophosphate <=> Iminoaspartate + Glycerone phosphate (R04292, EC 2.5.1.72). Catalysed by quinolinate synthase: nadA (BH1220).
3) Quinolinate <=> Nicotinate D-ribonucleotide. Nicotinate D-ribonucleotide + Diphosphate + CO2 <=> Quinolinate + 5-Phospho-alpha-D-ribose 1-diphosphate (R03348, EC 2.4.2.19). Catalysed by nicotinate-nucleotide pyrophosphorylase (carboxylating): nadC (BH1219).
4) Nicotinate D-ribonucleotide <=> Deamino-NAD+. ATP + Nicotinate D-ribonucleotide <=> Diphosphate + Deamino-NAD+ (R03005, EC 2.7.7.18). Catalysed by nicotinate-nucleotide adenylyltransferase: BH1326.
5) Deamino-NAD+ <=> NAD+. ATP + Deamino-NAD+ + Ammonia <=> AMP + Diphosphate + NAD+ (R00189, EC 6.3.1.5). Catalysed by NAD+ synthase: nadE (BH2285).

Reaction sequence 26:
1) L-Valine <=> 3-Methyl-2-oxobutanoic acid. Reaction R01214 (bcaT), as in step 5 of reaction sequence 4.
2) 3-Methyl-2-oxobutanoic acid <=> 2-Dehydropantoate. 5,10-Methylenetetrahydrofolate + 3-Methyl-2-oxobutanoic acid + H2O <=> Tetrahydrofolate + 2-Dehydropantoate (R01226, EC 2.1.2.11). Catalysed by 3-methyl-2-oxobutanoate hydroxymethyltransferase: panB (BH1687).

Name of this pathway: Metabolic pathways - Halalkalibacterium halodurans
KEGG pathway bha01100
